EMBL GEMs Fusobacterium necrophorum subsp funduliforme ATCC 51357: Methylglyoxal Metabolism
Organism: Fusobacterium necrophorum subsp funduliforme ATCC 51357
3 reactions and 4 genes.
The model file names no subsystems; reactions are grouped by the subsystem or pathway that their identifiers have in BiGG, VMH, KEGG or MetaCyc, so a group may be only a fragment of its pathway.

1. Methylglyoxal synthase (MGSA), EC 4.2.3.3
   Dihydroxyacetone phosphate => Methylglyoxal + Phosphate  (cytosol)
   Genes: WP_005958776.1 (can also be spontaneous)

2. Lactoylglutathione lyase (LGTHL), EC 4.4.1.5
   Reduced glutathione + Methylglyoxal => (R)-S-Lactoylglutathione  (cytosol)
   Genes: WP_005953880.1

3. Hydroxyacylglutathione hydrolase (GLYOX), EC 3.1.2.6
   H2O + (R)-S-Lactoylglutathione => Reduced glutathione + H+ + D-Lactate  (cytosol)
   Genes: WP_005957783.1 or WP_005959591.1